Chloroalkane and chloroalkene degradation in an organism or community that the file does not name
Subsystem of 1496.3078.PATRIC.KEGGprot.bhi (csbl/cdifficile_diet_interactions), a genome-scale metabolic model of an organism or community that the file does not name. It holds 7 reactions and 9 genes.
The model file names no subsystems; reactions are grouped by the subsystem or pathway that their identifiers have in BiGG, VMH, KEGG or MetaCyc, so a group may be only a fragment of its pathway.
Gene identifiers with a prefix, such as cdf:CD630_03340, appear to be sequence matches in KEGG and can belong to other species.

1. cis-3-Chloro-2-propene-1-ol:NAD+ oxidoreductase (rxn14089_c), EC 1.1.1.1
   cis-3-Chloro-2-propene-1-ol + NAD ⇌ cis-3-Chloroallyl aldehyde + NADH + H+  (cytosol)
   Genes: cdf:CD630_03340 or pfu:PF0075 or pdc:CDIF630_03291 or toc:Toce_0214 or pdc:CDIF630_03250

2. rxn06890 (rxn06890_c), EC 1.2.1.3
   H2O + cis-3-Chloroallyl aldehyde → cis-3-Chloroacrylic acid + 3 H+  (cytosol)
   Genes: cdc:CD196_2070

3. Reduced Ferredoxin:Acetylene Oxidoreductase (Atp-Hydrolysing) (rxn06926_c), EC 1.18.6.1
   Ethyne + H2O + ATP + H+ + Reducedferredoxin ⇌ Ethylene + ADP + Phosphate + Oxidizedferredoxin  (cytosol)
   Genes: tsg:HLK68_07465 or mzi:HWN40_01995

4. Chloroacetaldehyde:NAD+ oxidoreductase (rxn03598_c), EC 1.2.1.-, 1.2.1.3
   2-Chloroethanal + H2O + NAD ⇌ Chloroacetic acid + NADH + 2 H+  (cytosol)
   Genes: cdc:CD196_2070

5. rxn03790 (rxn03790_c), EC 1.97.1.8
   PCE + H+ ⇌ TCE + Cl-  (cytosol)
   Genes: shal:SHALO_1495

6. rxn03792 (rxn03792_c), EC 1.97.1.8
   TCE + H+ ⇌ cis-1,2-Dichloroethene + Cl-  (cytosol)
   Genes: shal:SHALO_1495

7. rxn03791 (rxn03791_c), EC 1.97.1.8
   H+ + TCE ⇌ trans-1,2-Dichloroethene + Cl-  (cytosol)
   Genes: shal:SHALO_1495